AGORA2 Enterococcus faecium E2071: Pyrimidine catabolism
Organism: Enterococcus faecium E2071
7 reactions and 6 genes.

- dCMP + Water + proton ⇌ dUMP + Ammonium in the cytosol. DCMP Deaminase (EC 3.5.4.12), encoded by OKC_RS11500.
- Deoxycytidine + Water + proton → Deoxyuridine + Ammonium in the cytosol. Deoxycytidine Deaminase (EC 3.5.4.5), encoded by OKC_RS13285.
- (S)-dihydroorotate + Nicotinamide adenine dinucleotide → proton + Nicotinamide adenine dinucleotide - reduced + Orotate in the cytosol. NAD dependent dihydoorotic acid dehydrogenase, encoded by 1138918.3.1256_10.peg or 1138918.3.1257_11.peg.
- dUTP + Water → dUMP + proton + Diphosphate in the cytosol. DUTP Diphosphatase (EC 3.6.1.-, 3.6.1.23, 3.6.1.9), encoded by OKC_RS17400.
- Cytidine + Water + proton → Ammonium + Uridine in the cytosol. Cytidine Deaminase (EC 3.5.4.5), encoded by OKC_RS13285.
- hydrogenphosphate + Uridine ⇌ alpha-D-Ribose 1-phosphate + uracil in the cytosol. Pyrimidine-Nucleoside Phosphorylase (Uracil) (EC 2.4.2.2, 2.4.2.3), encoded by OKC_RS13275.
- cytosine + alpha-D-Ribose 1-phosphate ⇌ Cytidine + hydrogenphosphate in the cytosol. pyrimidine nucleoside phosphorylase cytosine (EC 2.4.2.2), encoded by OKC_RS13275.

Genes: OKC_RS13285, OKC_RS11500, 1138918.3.1256_10.peg, 1138918.3.1257_11.peg, OKC_RS17400, OKC_RS13275